Path2Models BMID000000141041: Aflatoxin biosynthesis
Organism: Scheffersomyces stipitis (strain ATCC 58785 / CBS 6054 / NBRC 10063 / NRRL Y-11545)
1 reaction and 1 gene.
The model assigns no subsystems; reactions are grouped by the KEGG pathway of their KEGG reaction, so a group may be only a fragment of its pathway. Arrows are two-way because the pipeline did not curate directions.

reaction | equation | compartment | EC | gene rule | PMID
Acetyl-CoA:carbon-dioxide ligase (ADP-forming) | H(+) + malonyl-CoA(5-) + ADP + phosphate ⇌ acetyl-CoA(4-) + ATP + bicarbonate | intracellular | 6.4.1.2 | ACC1 [PICST_81158] | -